Transport, Outer Membrane Porin in an organism or community that the file does not name (part 1 of 2)
Subsystem of SRR9220399.asm1 (Gibbons-Lab/2021_microbiome_course_data), a genome-scale metabolic model of an organism or community that the file does not name. It holds 285 reactions and 13 genes.
The model file names no subsystems; reactions are grouped by the subsystem or pathway that their identifiers have in BiGG, VMH, KEGG or MetaCyc, so a group may be only a fragment of its pathway.

- (R)-Propane-1,2-diol [extracellular space] ⇌ (R)-Propane-1,2-diol [periplasm]. (R)-Propane-1,2-diol transport via diffusion (extracellular to periplasm), encoded by k141_174_116 or k141_184_7 or k141_42_112 or k141_48_17.
- (S)-Propane-1,2-diol [extracellular space] ⇌ (S)-Propane-1,2-diol [periplasm]. (S)-Propane-1,2-diol transport via diffusion (extracellular to periplasm), encoded by k141_174_116 or k141_184_7 or k141_42_112 or k141_48_17.
- 2',3'-Cyclic AMP [extracellular space] ⇌ 2',3'-Cyclic AMP [periplasm]. 23cAMP transport via diffusion (extracellular to periplasm), encoded by k141_174_116 or k141_184_7 or k141_275_166 or k141_42_112 or k141_48_17.
- 2',3'-Cyclic CMP [extracellular space] ⇌ 2',3'-Cyclic CMP [periplasm]. 23cCMP transport via diffusion (extracellular to periplasm), encoded by k141_174_116 or k141_184_7 or k141_275_166 or k141_42_112 or k141_48_17.
- 2',3'-Cyclic GMP [extracellular space] ⇌ 2',3'-Cyclic GMP [periplasm]. 23cGMP transport via diffusion (extracellular to periplasm), encoded by k141_174_116 or k141_184_7 or k141_275_166 or k141_42_112 or k141_48_17.
- 2',3'-Cyclic UMP [extracellular space] ⇌ 2',3'-Cyclic UMP [periplasm]. 23cUMP transport via diffusion (extracellular to periplasm), encoded by k141_174_116 or k141_184_7 or k141_275_166 or k141_42_112 or k141_48_17.
- 2,3-diaminopropionate [extracellular space] ⇌ 2,3-diaminopropionate [periplasm]. 2,3-diaminopropionate transport via diffusion, encoded by k141_174_116 or k141_184_7 or k141_275_166 or k141_42_112 or k141_48_17.
- Meso-2,6-Diaminoheptanedioate [extracellular space] ⇌ Meso-2,6-Diaminoheptanedioate [periplasm]. Meso-2,6-Diaminoheptanedioate transport via diffusion (extracellular to periplasm), encoded by k141_174_116 or k141_184_7 or k141_275_166 or k141_42_112 or k141_48_17.
- D-Glycerate 2-phosphate [extracellular space] ⇌ D-Glycerate 2-phosphate [periplasm]. D Glycerate 2 phosphate transport via diffusion extracellular to periplasm, encoded by k141_174_116 or k141_184_7 or k141_42_112 or k141_48_17.
- 3,4-Dihydroxyphenylacetaldehyde [extracellular space] ⇌ 3,4-Dihydroxyphenylacetaldehyde [periplasm]. Dihydroxyphenylacetaldehyde transport via diffusion (extracellular to periplasm), encoded by k141_174_116 or k141_184_7 or k141_275_166 or k141_42_112 or k141_48_17.
- 3 AMP [extracellular space] ⇌ 3 AMP [periplasm]. 3AMP transport via diffusion (extracellular to periplasm), encoded by k141_174_116 or k141_184_7 or k141_275_166 or k141_42_112 or k141_48_17.
- 3 CMP [extracellular space] ⇌ 3 CMP [periplasm]. 3CMP transport via diffusion (extracellular to periplasm), encoded by k141_174_116 or k141_184_7 or k141_275_166 or k141_42_112 or k141_48_17.
- Guanosine 3 phosphate [extracellular space] ⇌ Guanosine 3 phosphate [periplasm]. 3GMP transport via diffusion (extracellular to periplasm), encoded by k141_174_116 or k141_184_7 or k141_275_166 or k141_42_112 or k141_48_17.
- L-alanine-D-glutamate-meso-2,6-diaminoheptanedioate [extracellular space] ⇌ L-alanine-D-glutamate-meso-2,6-diaminoheptanedioate [periplasm]. LalaDgluMdap (tripeptide) transport via diffusion (extracellular to periplasm), encoded by k141_174_116 or k141_184_7 or k141_275_166 or k141_42_112 or k141_48_17.
- 3-Phospho-D-glycerate [extracellular space] ⇌ 3-Phospho-D-glycerate [periplasm]. 3 Phospho D glycerate transport via diffusion extracellular to periplasm, encoded by k141_174_116 or k141_184_7 or k141_42_112 or k141_48_17.
- 3 UMP [extracellular space] ⇌ 3 UMP [periplasm]. 3UMP transport via diffusion (extracellular to periplasm), encoded by k141_174_116 or k141_184_7 or k141_275_166 or k141_42_112 or k141_48_17.
- 3 Hydroxyphenylacetic acid C8H8O3 [extracellular space] ⇌ 3 Hydroxyphenylacetic acid C8H8O3 [periplasm]. 3 hydroxyphenylacetic acid transport via diffusion extracellular to periplasm, encoded by k141_174_116 or k141_184_7 or k141_42_112 or k141_48_17.
- 4-Hydroxyphenylacetaldehyde [extracellular space] ⇌ 4-Hydroxyphenylacetaldehyde [periplasm]. 4-hydroxyphenylacetaldehyde transport via diffusion (extracellular to periplasm), encoded by k141_174_116 or k141_184_7 or k141_275_166 or k141_42_112 or k141_48_17.
- L-alanine-D-glutamate-meso-2,6-diaminoheptanedioate-D-alanine [extracellular space] ⇌ L-alanine-D-glutamate-meso-2,6-diaminoheptanedioate-D-alanine [periplasm]. LalaDgluMdapDala (pentapeptide) transport via diffusion (extracellular to periplasm), encoded by k141_174_116 or k141_184_7 or k141_275_166 or k141_42_112 or k141_48_17.
- 4 Hydroxyphenylacetic acid C8H8O3 [extracellular space] ⇌ 4 Hydroxyphenylacetic acid C8H8O3 [periplasm]. 4 hydroxyphenylacetate transport via diffusion extracellular to periplasm, encoded by k141_174_116 or k141_184_7 or k141_42_112 or k141_48_17.
- 5-Dehydro-D-gluconate [extracellular space] ⇌ 5-Dehydro-D-gluconate [periplasm]. 5-Dehydro-D-gluconate transport via diffusion (extracellular to periplasm), encoded by k141_174_116 or k141_184_7 or k141_275_166 or k141_42_112 or k141_48_17.
- 5-Methylthio-D-ribose [extracellular space] ⇌ 5-Methylthio-D-ribose [periplasm]. 5-Methylthio-D-ribose transport via proton diffusion (extracellular to periplasm), encoded by k141_174_116 or k141_184_7 or k141_42_112 or k141_48_17.
- 4-Aminobutanoate [extracellular space] ⇌ 4-Aminobutanoate [periplasm]. 4-aminobutyrate transport via diffusion (extracellular to periplasm), encoded by k141_174_116 or k141_184_7 or k141_275_166 or k141_42_112 or k141_48_17.
- Acetoacetate [extracellular space] ⇌ Acetoacetate [periplasm]. Acetoacetate transport via diffusion (extracellular to periplasm), encoded by k141_174_116 or k141_184_7 or k141_42_112 or k141_48_17.
- Acetaldehyde [extracellular space] ⇌ Acetaldehyde [periplasm]. Acetaldehyde transport via diffusion (extracellular to periplasm), encoded by k141_174_116 or k141_184_7 or k141_275_166 or k141_42_112 or k141_48_17.
- N-Acetyl-D-galactosamine 1-phosphate [extracellular space] ⇌ N-Acetyl-D-galactosamine 1-phosphate [periplasm]. N-acetyl-D-galactosamine 1-phosphate transport via diffusion (extracellular to periplasm), encoded by k141_174_116 or k141_184_7 or k141_275_166 or k141_42_112 or k141_48_17.
- N-Acetyl-D-galactosamine [extracellular space] ⇌ N-Acetyl-D-galactosamine [periplasm]. N-acetyl-D-galactosamine transport via diffusion (extracellular to periplasm), encoded by k141_174_116 or k141_184_7 or k141_275_166 or k141_42_112 or k141_48_17.
- N-Acetyl-D-glucosamine 1-phosphate [extracellular space] ⇌ N-Acetyl-D-glucosamine 1-phosphate [periplasm]. N-acetyl-D-glucosamine 1-phosphate transport via diffusion (extracellular to periplasm), encoded by k141_174_116 or k141_184_7 or k141_275_166 or k141_42_112 or k141_48_17.
- N-Acetyl-D-glucosamine [extracellular space] ⇌ N-Acetyl-D-glucosamine [periplasm]. N-Acetyl-D-glucosamine transport via diffusion (extracellular to periplasm), encoded by k141_174_116 or k141_184_7 or k141_275_166 or k141_42_112 or k141_48_17.
- N-Acetyl-D-mannosamine [extracellular space] ⇌ N-Acetyl-D-mannosamine [periplasm]. N-acetyl-D-mannosamine transport via diffusion (extracellular to periplasm), encoded by k141_174_116 or k141_184_7 or k141_275_166 or k141_42_112 or k141_48_17.
- N-Acetylmuramate [extracellular space] → N-Acetylmuramate [periplasm]. N-acetylmuramate transport via diffusion (extracellular to periplasm), encoded by k141_174_116 or k141_184_7 or k141_275_166 or k141_42_112 or k141_48_17.
- Cis-Aconitate [extracellular space] ⇌ Cis-Aconitate [periplasm]. Cisaconitat transport via diffusion extracellular to periplasm, encoded by k141_174_116 or k141_184_7 or k141_42_112 or k141_48_17.
- O-Acetyl-L-serine [extracellular space] ⇌ O-Acetyl-L-serine [periplasm]. O-Acetyl-L-serine transport via diffusion (extracellular to periplasm), encoded by k141_174_116 or k141_184_7 or k141_275_166 or k141_42_112 or k141_48_17.
- Acetate [extracellular space] ⇌ Acetate [periplasm]. Acetate transport via diffusion (extracellular to periplasm), encoded by k141_174_116 or k141_184_7 or k141_275_166 or k141_42_112 or k141_48_17.
- Adenine [extracellular space] ⇌ Adenine [periplasm]. Adenine transport via diffusion (extracellular to periplasm), encoded by k141_174_116 or k141_184_7 or k141_275_166 or k141_42_112 or k141_48_17.
- 2-Aminoethylphosphonate [extracellular space] ⇌ 2-Aminoethylphosphonate [periplasm]. AEP transport via diffusion extracellular to periplasm, encoded by k141_174_116 or k141_184_7 or k141_42_112 or k141_48_17.
- Agmatine [extracellular space] ⇌ Agmatine [periplasm]. Agmatine transport via diffusion (extracellular to periplasm), encoded by k141_174_116 or k141_184_7 or k141_275_166 or k141_42_112 or k141_48_17.
- Aminoimidazole-riboside [extracellular space] ⇌ Aminoimidazole-riboside [periplasm]. Aminoimidazole riboside transport via diffusion extracellular to periplasm, encoded by k141_174_116 or k141_184_7 or k141_42_112 or k141_48_17.
- 2-Oxoglutarate [extracellular space] ⇌ 2-Oxoglutarate [periplasm]. Alpha-ketoglutarate transport via diffusion (extracellular to periplasm), encoded by k141_174_116 or k141_184_7 or k141_275_166 or k141_42_112 or k141_48_17.
- D-Alanyl-D-alanine [extracellular space] ⇌ D-Alanyl-D-alanine [periplasm]. D-alanyl-D-alanine (DalaDala) transport via diffusion (extracellular to periplasm), encoded by k141_174_116 or k141_184_7 or k141_275_166 or k141_42_112 or k141_48_17.
- L-Alanine [extracellular space] ⇌ L-Alanine [periplasm]. L-alanine transport via diffusion (extracellular to periplasm), encoded by k141_174_116 or k141_184_7 or k141_275_166 or k141_42_112 or k141_48_17.
- Allantoin [extracellular space] ⇌ Allantoin [periplasm]. Allantoin transport via diffusion (extracellular to periplasm), encoded by k141_174_116 or k141_184_7 or k141_42_112 or k141_48_17.
- D-Allose [extracellular space] ⇌ D-Allose [periplasm]. Allose transport via diffusion (extracellular to periplasm), encoded by k141_174_116 or k141_184_7 or k141_275_166 or k141_42_112 or k141_48_17.
- AMP [extracellular space] ⇌ AMP [periplasm]. AMP transport via diffusion (extracellular to periplasm), encoded by k141_174_116 or k141_184_7 or k141_275_166 or k141_42_112 or k141_48_17.
- N-Acetyl-D-glucosamine(anhydrous)N-Acetylmuramic acid [extracellular space] ⇌ N-Acetyl-D-glucosamine(anhydrous)N-Acetylmuramic acid [periplasm]. GlcNAc-anhMurNAc transport via diffusion (extracellular to periplasm), encoded by k141_174_116 or k141_184_7 or k141_275_166 or k141_42_112 or k141_48_17.
- Arbutin [extracellular space] → Arbutin [periplasm]. Arbutin transport via diffusion (extracellular to periplasm), encoded by k141_174_116 or k141_184_7 or k141_42_112 or k141_48_17.
- L-Arabinose [extracellular space] ⇌ L-Arabinose [periplasm]. L-arabinose transport via diffusion (extracellular to periplasm), encoded by k141_174_116 or k141_184_7 or k141_275_166 or k141_42_112 or k141_48_17.
- L-Arginine [extracellular space] ⇌ L-Arginine [periplasm]. L-arginine transport via diffusion (extracellular to periplasm), encoded by k141_174_116 or k141_184_7 or k141_275_166 or k141_42_112 or k141_48_17.
- L-Ascorbate [extracellular space] ⇌ L-Ascorbate [periplasm]. L-ascorbate transport via diffusion (extracellular to periplasm), encoded by k141_174_116 or k141_184_7 or k141_275_166 or k141_42_112 or k141_48_17.
- L-Asparagine [extracellular space] ⇌ L-Asparagine [periplasm]. L-asparagine transport via diffusion (extracellular to periplasm), encoded by k141_174_116 or k141_184_7 or k141_275_166 or k141_42_112 or k141_48_17.
- Arsenite [extracellular space] ⇌ Arsenite [periplasm]. Arsenite transport via diffusion (extracellular to periplasm), encoded by k141_174_116 or k141_184_7 or k141_275_166 or k141_42_112 or k141_48_17.
- L-Aspartate [extracellular space] ⇌ L-Aspartate [periplasm]. L-aspartate transport via diffusion (extracellular to periplasm), encoded by k141_174_116 or k141_184_7 or k141_275_166 or k141_42_112 or k141_48_17.
- Beta-Alanine [extracellular space] ⇌ Beta-Alanine [periplasm]. Beta-alanine transport via diffusion (extracellular to periplasm), encoded by k141_174_116 or k141_184_7 or k141_275_166 or k141_42_112 or k141_48_17.
- Butanesulfonate [extracellular space] ⇌ Butanesulfonate [periplasm]. Butanesulfonate transport via diffusion (extracellular to periplasm), encoded by k141_174_116 or k141_184_7 or k141_275_166 or k141_42_112 or k141_48_17.
- Butyrate (n-C4:0) [extracellular space] ⇌ Butyrate (n-C4:0) [periplasm]. Butyrate transport via diffusion (extracellular to periplasm), encoded by k141_174_116 or k141_184_7 or k141_275_166 or k141_42_112 or k141_48_17.
- Calcium [extracellular space] ⇌ Calcium [periplasm]. Calcium (Ca+2) transport via diffusion (extracellular to periplasm) (EC 3.6.3.8), encoded by k141_174_116 or k141_184_7 or k141_275_166 or k141_42_112 or k141_48_17.
- Cadmium [extracellular space] ⇌ Cadmium [periplasm]. Cadmium (Cd+2) transport via diffusion (extracellular to periplasm), encoded by k141_174_116 or k141_184_7 or k141_275_166 or k141_42_112 or k141_48_17.
- Cys Gly [extracellular space] ⇌ Cys Gly [periplasm]. L-Cysteinylglycine transport via diffusion (extracellular to periplasm), encoded by k141_174_116 or k141_184_7 or k141_275_166 or k141_42_112 or k141_48_17.
- Choline [extracellular space] ⇌ Choline [periplasm]. Choline transport via diffusion (extracellular to periplasm), encoded by k141_174_116 or k141_184_7 or k141_275_166 or k141_42_112 or k141_48_17.
- N,N'-diacetylchitobiose [extracellular space] ⇌ N,N'-diacetylchitobiose [periplasm]. Chitobiose transport via diffusion (extracellular to periplasm), encoded by k141_174_116 or k141_184_7 or k141_42_112 or k141_48_17 or k141_51_91.
- Citrate [extracellular space] ⇌ Citrate [periplasm]. Citrate transport via diffusion (extracellular to periplasm), encoded by k141_174_116 or k141_184_7 or k141_42_112 or k141_48_17.
- Cellobiose [extracellular space] ⇌ Cellobiose [periplasm]. Cellobiose transport transport via diffusion extracellular to periplasm, encoded by k141_174_116 or k141_184_7 or k141_42_112 or k141_48_17.
- Chloride [extracellular space] ⇌ Chloride [periplasm]. Chloride (Cl-1) transport via diffusion (extracellular to periplasm), encoded by k141_174_116 or k141_184_7 or k141_275_166 or k141_42_112 or k141_48_17.
- CMP [extracellular space] ⇌ CMP [periplasm]. CMP transport via diffusion (extracellular to periplasm), encoded by k141_174_116 or k141_184_7 or k141_275_166 or k141_42_112 or k141_48_17.
- Chloramphenicol [extracellular space] ⇌ Chloramphenicol [periplasm]. Chloramphenicol transport via diffusion (extracellular to periplasm), encoded by k141_174_116 or k141_184_7 or k141_42_112 or k141_48_17.
- CO2 [extracellular space] ⇌ CO2 [periplasm]. CO2 transport via diffusion (extracellular to periplasm), encoded by k141_174_116 or k141_184_7 or k141_275_166 or k141_42_112 or k141_48_17 (can also be spontaneous).
- Co2+ [extracellular space] ⇌ Co2+ [periplasm]. Cobalt (Co+2) transport via diffusion (extracellular to periplasm), encoded by k141_174_116 or k141_184_7 or k141_275_166 or k141_42_112 or k141_48_17.
- L-Carnitine [extracellular space] ⇌ L-Carnitine [periplasm]. L-carnitine transport via diffusion (extracellular to periplasm), encoded by k141_174_116 or k141_184_7 or k141_275_166 or k141_42_112 or k141_48_17.
- Cytosine [extracellular space] ⇌ Cytosine [periplasm]. Cytosine transport via diffusion (extracellular to periplasm), encoded by k141_174_116 or k141_184_7 or k141_275_166 or k141_42_112 or k141_48_17.
- Copper [extracellular space] ⇌ Copper [periplasm]. Copper (Cu+2) transport via diffusion (extracellular to periplasm), encoded by k141_174_116 or k141_184_7 or k141_275_166 or k141_42_112 or k141_48_17.
- Cu+ [extracellular space] ⇌ Cu+ [periplasm]. Copper (Cu+1) transport via diffusion (extracellular to periplasm), encoded by k141_174_116 or k141_184_7 or k141_275_166 or k141_42_112 or k141_48_17.
- Hydrogen cyanide [extracellular space] ⇌ Hydrogen cyanide [periplasm]. Cyanide transport via diffusion (extracellular to periplasm), encoded by k141_174_116 or k141_184_7 or k141_275_166 or k141_42_112 or k141_48_17.
- Cyanate [extracellular space] ⇌ Cyanate [periplasm]. Cyanate transport via diffusion (extracellular to periplasm), encoded by k141_174_116 or k141_184_7 or k141_275_166 or k141_42_112 or k141_48_17.
- D-Cysteine [extracellular space] ⇌ D-Cysteine [periplasm]. D-cysteine transport via diffusion (extracellular to periplasm), encoded by k141_174_116 or k141_184_7 or k141_275_166 or k141_42_112 or k141_48_17.
- L-Cysteine [extracellular space] ⇌ L-Cysteine [periplasm]. L-cysteine transport via diffusion (extracellular to periplasm), encoded by k141_174_116 or k141_184_7 or k141_275_166 or k141_42_112 or k141_48_17.
- Cytidine [extracellular space] ⇌ Cytidine [periplasm]. Cytidine transport via diffusion (extracellular to periplasm), encoded by k141_174_116 or k141_184_7 or k141_275_166 or k141_42_112 or k141_48_17.
- D-Alanine [extracellular space] ⇌ D-Alanine [periplasm]. D-Alanine transport via diffusion (extracellular to periplasm), encoded by k141_174_116 or k141_184_7 or k141_275_166 or k141_42_112 or k141_48_17.
- DAMP [extracellular space] ⇌ DAMP [periplasm]. DAMP transport via diffusion (extracellular to periplasm), encoded by k141_174_116 or k141_184_7 or k141_275_166 or k141_42_112 or k141_48_17.
- 1,5-Diaminopentane [extracellular space] ⇌ 1,5-Diaminopentane [periplasm]. 1,5-Diaminopentane transport via diffusion (extracellular to periplasm), encoded by k141_174_116 or k141_184_7 or k141_275_166 or k141_42_112 or k141_48_17.
- D Arabinose [extracellular space] ⇌ D Arabinose [periplasm]. D-arabinose transport via diffusion (extracellular to periplasm), encoded by k141_174_116 or k141_184_7 or k141_42_112 or k141_48_17.
- Decanoate (n-C10:0) [extracellular space] ⇌ Decanoate (n-C10:0) [periplasm]. Decanoate transport via diffusion (extracellular to periplasm), encoded by k141_174_116 or k141_184_7 or k141_275_166 or k141_42_112 or k141_48_17.
- DCMP [extracellular space] ⇌ DCMP [periplasm]. DCMP transport via diffusion (extracellular to periplasm), encoded by k141_174_116 or k141_184_7 or k141_275_166 or k141_42_112 or k141_48_17.
- 2-Dehydro-3-deoxy-D-gluconate [extracellular space] ⇌ 2-Dehydro-3-deoxy-D-gluconate [periplasm]. 2-dehydro-3-deoxy-D-gluconate transport via diffusion (extracellular to periplasm), encoded by k141_174_116 or k141_184_7 or k141_275_166 or k141_42_112 or k141_48_17.
- DGMP [extracellular space] ⇌ DGMP [periplasm]. DGMP transport via diffusion (extracellular to periplasm), encoded by k141_174_116 or k141_184_7 or k141_275_166 or k141_42_112 or k141_48_17.
- Deoxyguanosine [extracellular space] ⇌ Deoxyguanosine [periplasm]. Deoxyguanosine transport via diffusion (extracellular to periplasm), encoded by k141_174_116 or k141_184_7 or k141_275_166 or k141_42_112 or k141_48_17.
- Dihydroxyacetone [extracellular space] ⇌ Dihydroxyacetone [periplasm]. Dihydroxyacetone transport via diffusion (extracellular to periplasm), encoded by k141_174_116 or k141_184_7 or k141_275_166 or k141_42_112 or k141_48_17.
- DIMP C10H12N4O7P [extracellular space] ⇌ DIMP C10H12N4O7P [periplasm]. DIMP transport via diffusion (extracellular to periplasm), encoded by k141_174_116 or k141_184_7 or k141_275_166 or k141_42_112 or k141_48_17.
- Deoxyinosine [extracellular space] ⇌ Deoxyinosine [periplasm]. Deoxyinosine transport via diffusion (extracellular to periplasm), encoded by k141_174_116 or k141_184_7 or k141_275_166 or k141_42_112 or k141_48_17.
- Dimethyl sulfoxide [extracellular space] ⇌ Dimethyl sulfoxide [periplasm]. Dimethyl sulfoxide transport via diffusion (extracellular to periplasm), encoded by k141_174_116 or k141_184_7 or k141_275_166 or k141_42_112 or k141_48_17.
- Dimethyl sulfide [extracellular space] ⇌ Dimethyl sulfide [periplasm]. Dimethyl sulfide transport via diffusion (extracellular to periplasm), encoded by k141_174_116 or k141_184_7 or k141_275_166 or k141_42_112 or k141_48_17.
- Dopamine [extracellular space] ⇌ Dopamine [periplasm]. Dopamine transport via diffusion (extracellular to periplasm), encoded by k141_174_116 or k141_184_7 or k141_275_166 or k141_42_112 or k141_48_17.
- Doxorubicin [extracellular space] ⇌ Doxorubicin [periplasm]. Doxorubicin transport via diffusion (extracellular to periplasm), encoded by k141_174_116 or k141_184_7 or k141_42_112 or k141_48_17.
- Deoxyribose [extracellular space] ⇌ Deoxyribose [periplasm]. Deoxyribose transport via diffusion extracellular to periplasm, encoded by k141_174_116 or k141_184_7 or k141_42_112 or k141_48_17.
- D-Serine [extracellular space] ⇌ D-Serine [periplasm]. D-serine transport via diffusion (extracellular to periplasm), encoded by k141_174_116 or k141_184_7 or k141_275_166 or k141_42_112 or k141_48_17.
- DTMP [extracellular space] ⇌ DTMP [periplasm]. DTMP transport via diffusion (extracellular to periplasm), encoded by k141_174_116 or k141_184_7 or k141_275_166 or k141_42_112 or k141_48_17.
- DUMP [extracellular space] ⇌ DUMP [periplasm]. DUMP transport via diffusion (extracellular to periplasm), encoded by k141_174_116 or k141_184_7 or k141_275_166 or k141_42_112 or k141_48_17.
- D-Lactate [extracellular space] ⇌ D-Lactate [periplasm]. D-lactate transport via diffusion (extracellular to periplasm), encoded by k141_174_116 or k141_184_7 or k141_275_166 or k141_42_112 or k141_48_17.
- Ethanolamine [extracellular space] ⇌ Ethanolamine [periplasm]. Ethanolamine transport via diffusion (extracellular), encoded by k141_174_116 or k141_184_7 or k141_275_166 or k141_42_112 or k141_48_17.
- Ethanesulfonate [extracellular space] ⇌ Ethanesulfonate [periplasm]. Ethanesulfonate transport via diffusion (extracellular to periplasm), encoded by k141_174_116 or k141_184_7 or k141_275_166 or k141_42_112 or k141_48_17.
- Ethanol [extracellular space] ⇌ Ethanol [periplasm]. Ethanol transport via diffusion (extracellular to periplasm), encoded by k141_174_116 or k141_184_7 or k141_275_166 or k141_42_112 or k141_48_17.
- D-Fructose 6-phosphate [extracellular space] ⇌ D-Fructose 6-phosphate [periplasm]. Fructose 6-phosphate transport via diffusion (extracellular to periplasm), encoded by k141_174_116 or k141_184_7 or k141_275_166 or k141_42_112 or k141_48_17.
- Formaldehyde [extracellular space] ⇌ Formaldehyde [periplasm]. Formaldehyde transport via diffusion (extracellular to periplasm), encoded by k141_174_116 or k141_184_7 or k141_275_166 or k141_42_112 or k141_48_17.
- Fe2+ [extracellular space] ⇌ Fe2+ [periplasm]. Iron (II) transport via diffusion (extracellular to periplasm), encoded by k141_174_116 or k141_184_7 or k141_275_166 or k141_34_19 or k141_42_112 or k141_48_17.
- Iron (Fe3+) [extracellular space] ⇌ Iron (Fe3+) [periplasm]. Iron (III) transport via diffusion (extracellular to periplasm), encoded by k141_174_116 or k141_184_7 or k141_275_166 or k141_42_112 or k141_48_17.
- Formamide [extracellular space] ⇌ Formamide [periplasm]. Formamide transport via diffusion extracellular to periplasm, encoded by k141_174_116 or k141_184_7 or k141_42_112 or k141_48_17.
- Formate [extracellular space] ⇌ Formate [periplasm]. Formate transport via diffusion (extracellular to periplasm), encoded by k141_174_116 or k141_184_7 or k141_275_166 or k141_42_112 or k141_48_17.
- Fructoselysine [extracellular space] ⇌ Fructoselysine [periplasm]. Fructoselysine transporter via diffusion (extracellular), encoded by k141_174_116 or k141_184_7 or k141_275_166 or k141_42_112 or k141_48_17.
- D-Fructuronate [extracellular space] ⇌ D-Fructuronate [periplasm]. D-fructuronate transport via diffusion (extracellular), encoded by k141_174_116 or k141_184_7 or k141_275_166 or k141_42_112 or k141_48_17.
- D-Fructose [extracellular space] ⇌ D-Fructose [periplasm]. D-fructose transport via diffusion (extracellular to periplasm), encoded by k141_174_116 or k141_184_7 or k141_275_166 or k141_42_112 or k141_48_17.
- L-Fucose [extracellular space] ⇌ L-Fucose [periplasm]. L-fucose transport via diffusion (extracellular to periplasm), encoded by k141_174_116 or k141_184_7 or k141_275_166 or k141_42_112 or k141_48_17.
- Fumarate [extracellular space] ⇌ Fumarate [periplasm]. Fumarate transport via diffusion (extracellular to periplasm), encoded by k141_174_116 or k141_184_7 or k141_275_166 or k141_42_112 or k141_48_17.
- Fusidic acid [extracellular space] ⇌ Fusidic acid [periplasm]. Fusidic acid transport via diffusion (extracellular to periplasm), encoded by k141_174_116 or k141_184_7 or k141_42_112 or k141_48_17.
- D-Glucose 1-phosphate [extracellular space] ⇌ D-Glucose 1-phosphate [periplasm]. D-glucose 1-phosphate transport via diffusion, encoded by k141_174_116 or k141_184_7 or k141_275_166 or k141_42_112 or k141_48_17.
- Sn-Glycero-3-phosphocholine [extracellular space] ⇌ Sn-Glycero-3-phosphocholine [periplasm]. Glycero-3-phosphocholine transport via diffusion (extracellular to periplasm), encoded by k141_174_116 or k141_184_7 or k141_275_166 or k141_42_112 or k141_48_17.
- Sn-Glycero-3-phosphoethanolamine [extracellular space] ⇌ Sn-Glycero-3-phosphoethanolamine [periplasm]. Glycero-3-phosphoethanolamine transport via diffusion (extracellular to periplasm), encoded by k141_174_116 or k141_184_7 or k141_275_166 or k141_42_112 or k141_48_17.
- Glycerophosphoglycerol [extracellular space] ⇌ Glycerophosphoglycerol [periplasm]. Glycerophoglycerol transport via diffusion (extracellular to periplasm), encoded by k141_174_116 or k141_184_7 or k141_275_166 or k141_42_112 or k141_48_17.
- Sn-Glycero-3-phospho-1-inositol [extracellular space] ⇌ Sn-Glycero-3-phospho-1-inositol [periplasm]. Glycero-3-phospho-1-inositol transport via diffusion (extracellular to periplasm), encoded by k141_174_116 or k141_184_7 or k141_275_166 or k141_42_112 or k141_48_17.
- Glycerophosphoserine [extracellular space] ⇌ Glycerophosphoserine [periplasm]. Glycerophosphserine transport via diffusion (extracellular to periplasm), encoded by k141_174_116 or k141_184_7 or k141_275_166 or k141_42_112 or k141_48_17.
- D-Glucose 6-phosphate [extracellular space] ⇌ D-Glucose 6-phosphate [periplasm]. Glucose 6-phosphate transport via diffusion (extracellular to periplasm), encoded by k141_174_116 or k141_184_7 or k141_275_166 or k141_42_112 or k141_48_17.
- Alpha-D-Galactose 1-phosphate [extracellular space] ⇌ Alpha-D-Galactose 1-phosphate [periplasm]. D-galactose 1-phosphate transport via diffusion (extracellular to periplasm), encoded by k141_174_116 or k141_184_7 or k141_275_166 or k141_42_112 or k141_48_17.
- D Galactosamine C6H13NO5 [extracellular space] ⇌ D Galactosamine C6H13NO5 [periplasm]. D Galactosamine transport transport via diffusion extracellular to periplasm, encoded by k141_174_116 or k141_184_7 or k141_42_112 or k141_48_17.
- Beta D-Galactose [extracellular space] ⇌ Beta D-Galactose [periplasm]. Beta D-galactose transport via diffusion (extracellular to periplasm), encoded by k141_174_116 or k141_184_7 or k141_275_166 or k141_42_112 or k141_48_17.
- L-Galactonate [extracellular space] ⇌ L-Galactonate [periplasm]. L-galactonate transport via diffusion (extracellular to periplasm), encoded by k141_174_116 or k141_184_7 or k141_275_166 or k141_42_112 or k141_48_17.
- D-Galactonate [extracellular space] ⇌ D-Galactonate [periplasm]. D-galactonate transport via diffusion (extracellular to periplasm), encoded by k141_174_116 or k141_184_7 or k141_275_166 or k141_42_112 or k141_48_17.
- D-Galactarate [extracellular space] ⇌ D-Galactarate [periplasm]. D-galactarte transport via diffusion (extracellular to periplasm), encoded by k141_174_116 or k141_184_7 or k141_275_166 or k141_42_112 or k141_48_17.
- Galactitol [extracellular space] ⇌ Galactitol [periplasm]. Galactitol transport via diffusion (extracellular to periplasm), encoded by k141_174_116 or k141_184_7 or k141_275_166 or k141_42_112 or k141_48_17.
- D-Galacturonate [extracellular space] ⇌ D-Galacturonate [periplasm]. D-galacturonate transport via diffusion (extracellular to periplasm), encoded by k141_174_116 or k141_184_7 or k141_275_166 or k141_42_112 or k141_48_17.
- D-Galactose [extracellular space] ⇌ D-Galactose [periplasm]. D-galactose transport via diffusion (extracellular to periplasm), encoded by k141_174_116 or k141_184_7 or k141_275_166 or k141_42_112 or k141_48_17.
- D-Glucosamine 6-phosphate [extracellular space] ⇌ D-Glucosamine 6-phosphate [periplasm]. D-glucosamine 6-phosphate transport via diffusion (extracellular to periplasm), encoded by k141_174_116 or k141_184_7 or k141_275_166 or k141_42_112 or k141_48_17.
- D-Glucosamine [extracellular space] ⇌ D-Glucosamine [periplasm]. D-glucosamine transport via diffusion (extracellular to periplasm), encoded by k141_174_116 or k141_184_7 or k141_275_166 or k141_42_112 or k141_48_17.
- Gamma-butyrobetaine [extracellular space] ⇌ Gamma-butyrobetaine [periplasm]. Gamma-butyrobetaine transport via diffusion (extracellular to periplasm), encoded by k141_174_116 or k141_184_7 or k141_42_112 or k141_48_17.
- GDP [extracellular space] ⇌ GDP [periplasm]. GDP transport via diffusion (extracellular to periplasm), encoded by k141_174_116 or k141_184_7 or k141_275_166 or k141_42_112 or k141_48_17.
- D-Gluconate [extracellular space] ⇌ D-Gluconate [periplasm]. D-gluconate transport via diffusion (extracellular to periplasm), encoded by k141_174_116 or k141_184_7 or k141_275_166 or k141_42_112 or k141_48_17.
- D-Glucarate [extracellular space] ⇌ D-Glucarate [periplasm]. D-glucarate transport via diffusion (extracellular to periplasm), encoded by k141_174_116 or k141_184_7 or k141_275_166 or k141_42_112 or k141_48_17.
- D-Glucuronate 1-phosphate [extracellular space] ⇌ D-Glucuronate 1-phosphate [periplasm]. D-glucuronate 1-phosphate transport via diffusion (extracellular to periplasm), encoded by k141_174_116 or k141_184_7 or k141_275_166 or k141_42_112 or k141_48_17.
- D-Glucuronate [extracellular space] ⇌ D-Glucuronate [periplasm]. D-glucuronat transport via diffusion (extracellular to periplasm), encoded by k141_174_116 or k141_184_7 or k141_275_166 or k141_42_112 or k141_48_17.
- D-Glucose [extracellular space] ⇌ D-Glucose [periplasm]. Glucose transport via diffusion (extracellular to periplasm), encoded by k141_174_116 or k141_184_7 or k141_42_112 or k141_48_17.
- L-Glutamine [extracellular space] ⇌ L-Glutamine [periplasm]. L-glutamine transport via diffusion (extracellular to periplasm), encoded by k141_174_116 or k141_184_7 or k141_275_166 or k141_42_112 or k141_48_17.
- L-Glutamate [extracellular space] ⇌ L-Glutamate [periplasm]. L-glutamate transport via diffusion (extracellular to periplasm), encoded by k141_174_116 or k141_184_7 or k141_275_166 or k141_42_112 or k141_48_17.
- D-Glyceraldehyde [extracellular space] ⇌ D-Glyceraldehyde [periplasm]. Glyceraldehyde transport via diffusion (extracellular to periplasm), encoded by k141_174_116 or k141_184_7 or k141_275_166 or k141_42_112 or k141_48_17.